# Oxidative phosphorylation - Erythrobacter litoralis HTCC2594
KEGG pathway eli00190
Organism: Erythrobacter litoralis HTCC2594 (Prokaryotes > Bacteria > Alphaproteobacteria > Erythrobacter)
Projected from a reference pathway through KEGG orthologs, so not all of it need apply to this organism.
Class: Metabolism > Energy metabolism

Reactions
- Succinate + Quinone => Fumarate + Hydroquinone. Quinone + Succinate <=> Hydroquinone + Fumarate (R02164, EC 1.3.5.1). Catalysed by succinate dehydrogenase flavoprotein subunit: ELI_07155; succinate dehydrogenase iron-sulfur subunit: ELI_06795; succinate dehydrogenase cytochrome b subunit: ELI_07165; succinate dehydrogenase membrane anchor subunit: ELI_07160.
- Ubiquinone + NADH + H+ => Ubiquinol + NAD+. Ubiquinone + NADH + H+ + 4 H+ <=> Ubiquinol + NAD+ + 4 H+ (R11945, EC 7.1.1.2). Catalysed by NADH-quinone oxidoreductase subunit A: ELI_06695; NADH-quinone oxidoreductase subunit B: ELI_06690; NADH-quinone oxidoreductase subunit C: ELI_06685; NADH-quinone oxidoreductase subunit D: ELI_06675; NADH-quinone oxidoreductase subunit E: ELI_06665; NADH-quinone oxidoreductase subunit F: ELI_06650; NADH-quinone oxidoreductase subunit G: ELI_06640; NADH-quinone oxidoreductase subunit H: ELI_06630; NADH-quinone oxidoreductase subunit I: ELI_06625; NADH-quinone oxidoreductase subunit J: ELI_06620; NADH-quinone oxidoreductase subunit K: ELI_06615; NADH-quinone oxidoreductase subunit L: ELI_06610; NADH-quinone oxidoreductase subunit M: ELI_06605; NADH-quinone oxidoreductase subunit N: ELI_06600.

Other genes on the map
- ELI_11680: hypothetical protein [K03939]
- ELI_13635: ubiquinol-cytochrome-c reductase [K00411; EC 7.1.1.8]
- ELI_13640: PetB [K00412]
- ELI_13645: Cytochrome c1, heme protein precursor [K00413]
- ELI_02735: heme O synthase [K02257; EC 2.5.1.141]
- ELI_02750: cytochrome C oxidase subunit III [K02276; EC 7.1.1.9]
- ELI_02730: cytochrome c oxidase, subunit I [K02274; EC 7.1.1.9]
- ELI_02725: cytochrome c oxidase, subunit II [K02275; EC 7.1.1.9]
- ELI_02745: putative cytochrome c oxidase assembly transmembrane protein [K02258]
- ELI_12850: cytochrome c oxidase assembly protein [K02259; EC 1.17.99.9]
- ELI_10285: cytochrome C [K08738]
- ELI_11220: cytochrome c family protein [K08738]
- ELI_08770: ATP synthase alpha subunit [K02111; EC 7.1.2.2, 7.2.2.1]
- ELI_08785: ATP synthase beta subunit [K02112; EC 7.1.2.2, 7.2.2.1]
- ELI_08775: ATP synthase F1, gamma subunit [K02115]
- ELI_08765: hypothetical protein [K02113]
- ELI_08790: ATP synthase F1, epsilon subunit [K02114]
- ELI_07535: ATP synthase A chain [K02108]
- ELI_07525: hypothetical protein [K02109]
- ELI_07520: AtpF, ATP synthase F0, B subunit [K02109]
- ELI_07530: hypothetical protein [K02110]
- ELI_14255: inorganic pyrophosphatase [K01507; EC 3.6.1.1]
- ELI_03250: polyphosphate kinase [K00937; EC 2.7.4.1]
- ELI_12045: transcriptional regulator [K22468; EC 2.7.4.34]

Modules complete in this genome
- NADH:quinone oxidoreductase, prokaryotes (M00144)
- Succinate dehydrogenase, prokaryotes (M00149)
- Cytochrome bc1 complex respiratory unit (M00151)
- Cytochrome c oxidase, prokaryotes (M00155)
- F-type ATPase, prokaryotes and chloroplasts (M00157)
